One subsystem of AGORA2 Staphylococcus aureus M0927, a genome-scale metabolic model of Staphylococcus aureus M0927, version 2.01: 6 reactions and 4 genes.

1. (5-Glutamyl)-peptide:amino-acid 5-glutamyltransferase, EC 2.3.2.2
   L-3-Cyanoalanine + L-glutamate + H+ <=> gamma-Glutamyl-beta-cyanoalanine + H2O  (cytosol)
   Genes: B470_RS04870
   MetaNetX MNXR74185

2. (5-Glutamyl)-peptide:amino-acid 5-glutamyltransferase, EC 2.3.2.2
   L-3-Cyanoalanine + L-glutamate + 2 H+ => gamma-Glutamyl-3-aminopropiononitrile + CO2 + H2O  (cytosol)
   Genes: B470_RS04870
   MetaNetX MNXR79647

3. Alanyl Aminopeptidase (Cys-Gly), EC 3.4.11.1, 3.4.11.2, 3.4.11.23, 3.4.13.-, 3.4.13.18
   L-cysteinylglycine + H2O => L-cysteine + Glycine  (cytosol)
   Genes: B470_RS16790 or B470_RS11770 or B470_RS14675
   Rhea 28786; KEGG R00899; MetaNetX MNXR95828

4. Gamma-Glutamylcysteine Synthetase, EC 6.3.2.2
   ATP + L-cysteine + L-glutamate => ADP + gamma-L-Glutamyl-L-cysteine + H+ + phosphate  (cytosol)
   Rhea 13288; KEGG R00894; MetaNetX MNXR100074

5. Glutathione Synthetase, EC 6.3.2.3
   ATP + gamma-L-Glutamyl-L-cysteine + Glycine => ADP + Reduced glutathione + H+ + phosphate  (cytosol)
   Rhea 13560; KEGG R00497; MetaNetX MNXR100450

6. Gamma-glutamyltransferase, EC 2.3.2.2
   L-cysteinylglycine + L-glutamate => Reduced glutathione + H2O  (cytosol)
   Genes: B470_RS04870
   MetaNetX MNXR31648

Subsystem: Glutathione metabolism